Model Exported from COBRA Toolbox (emilpaulitz/PCM): MetaCyc:methylerythritol phosphate pathway I
Organism: an organism or community that the file does not name
6 reactions and 20 genes.

- [PR0101] Isopentenyl_diphosphate <-> Dimethylallyl_diphosphate in the chloroplast. isopentenyl-diphosphate Delta3-Delta2-isomerase (EC 5.3.3.2), encoded by lcl_NW_015829263.1_prot_XP_016503659.1_17188 or lcl_NW_015829263.1_prot_XP_016503662.1_17190 or lcl_NW_015852085.1_prot_XP_016511696.1_24411 or lcl_NW_015946413.1_prot_XP_016488563.1_79186 or lcl_NW_015946604.1_prot_XP_016488646.1_79262.
- NADP+ + 2-C-Methyl-D-erythritol_4-phosphate <-> NADPH + H+, proton + 1-Deoxy-D-xylulose_5-phosphate in the chloroplast. 1-deoxy-D-xylulose-5-phosphate_isomeroreductase (EC 1.1.1.267), encoded by LOC107779016 or LOC107818871 or lcl_NW_015820533.1_prot_XP_016500416.1_14244 or lcl_NW_015904717.1_prot_XP_016454842.1_48827.
- Pyruvate + H+, proton + Glyceraldehyde 3-phosphate -> CO2, carbon dioxide + 1-Deoxy-D-xylulose_5-phosphate in the chloroplast. 1-deoxy-D-xylulose-5-phosphate_synthase (EC 2.2.1.7), encoded by lcl_NW_015820264.1_prot_XP_016500332.1_14169 or lcl_NW_015918261.1_prot_XP_016467753.1_60467.
- Cytidine triphosphate + H+, proton + 2-C-Methyl-D-erythritol_4-phosphate <-> Diphosphate, Pyrophosphate + 4-Cytidine_5-diphospho-2-C-methyl-D-erythritol in the chloroplast. 2-C-methyl-D-erythritol 4-phosphate cytidylyltransferase (EC 2.7.7.60), encoded by LOC107768615 or LOC107791921 or lcl_NW_015888619.1_prot_XP_016443222.1_38400.
- Adenosine 5-triphosphate + 4-Cytidine_5-diphospho-2-C-methyl-D-erythritol -> Adenosine 5-diphosphate + H+, proton + 2-Phospho-4-cytidine_5-diphospho-2-C-methyl-D-erythritol in the chloroplast. CDP-ME_kinase (EC 2.7.1.148), encoded by LOC107788194 or LOC107822567.
- 2-Phospho-4-cytidine_5-diphospho-2-C-methyl-D-erythritol -> Cytidine 5-monophosphate + 2-C-Methyl-D-erythritol 2 4-cyclodiphosphate in the chloroplast. 2-Phospho-4-(cytidine 5'-diphospho)-2-C-methyl-D-erythritol CMP-lyase (cyclizing) (EC 4.6.1.12), encoded by LOC107774746 or LOC107829217 or lcl_NW_015853218.1_prot_XP_016512172.1_24840 or lcl_NW_015899847.1_prot_XP_016449871.1_44376.